One subsystem of 267747.3 (emmamglass/PATHGENN), a genome-scale metabolic model of Cutibacterium acnes KPA171202: 16 reactions and 23 genes.
The model file names no subsystems; reactions are grouped by the subsystem or pathway that their identifiers have in BiGG, VMH, KEGG or MetaCyc, so a group may be only a fragment of its pathway.
Gene identifiers with a prefix, such as pad:TIIST44_09675, appear to be sequence matches in KEGG and can belong to other species.

reaction | equation | compartment | EC | gene rule | PMID
D-Glucoside glucohydrolase | D-Glucoside + H2O <-> D-Glucose + ROH | cytosol | 3.2.1.21 | pad:TIIST44_09675 or noa:BKM31_32915 or lxy:O159_27230 or now:GBF35_11770 | -
Cellobiose Glucohydrolase | CELB + H2O <-> 2 beta-D-Glucose | cytosol | 3.2.1.21 | pad:TIIST44_09675 or noa:BKM31_32915 or lxy:O159_27230 or now:GBF35_11770 | -
R06212 | Sucrose + Protein N-pros-phosphohistidine <-> 6-Phosphosucrose + Protein histidine | cytosol | 2.7.1.69 | pac:PPA1142 or scp:HMPREF0833_11118 | -
rxn11965 | TRHL + Protein N-pros-phosphohistidine <-> Trehalose 6-phosphate + Protein histidine | cytosol | 2.7.1.69 | pac:PPA0679 or pac:PPA0293 | -
R06228 | H2O + Trehalose 6-phosphate <-> Phosphate + TRHL | cytosol | 3.1.3.12 | pak:HMPREF0675_4020 | -
Maltose alpha-D-glucosylmutase | Maltose <-> TRHL | cytosol | 5.4.99.16 | pac:PPA1113 | -
Udpglucose:D-Glucose-6-Phosphate 1-Alpha-D-Glucosyltransferase, Nucleus | UDP-glucose + 6-O-phosphonato-alpha-D-glucopyranose <-> UDP + Trehalose 6-phosphate | cytosol | 2.4.1.15 | pac:PPA0961 | -
Protein-N(pai)-phosphohistidine:sugar N(pai)-phosphotransferase | Maltose + Protein N-pros-phosphohistidine <-> maltose-6-phosphate + Protein histidine | cytosol | 2.7.1.69 | pac:PPA0679 or pac:PPA0293 | -
1,4-alpha-D-Glucan:orthophosphate alpha-D-glucosyltransferase | Glucose-1-phosphate + Amylose <-> Starch + Phosphate | cytosol | 2.4.1.1 | pac:PPA1115 or pac:PPA1683 or mick:B1A86_00005805 or pac:PPA0081 | -
UDP glucuronic epimerase | UDPglucuronate <-> UDPgalacturonate | cytosol | 5.1.3.6 | deo:CAY53_10930 | -
beta-D-Glucose 1-phosphate 1,6-phosphomutase | beta-D-Glucose 1-phosphate <-> beta-D-Glucose 6-phosphate | cytosol | 5.4.2.6 | psm:PSM_A0957 | -
ATP:alpha-maltose 1-phosphotransferase | Maltose + ATP <-> 4-O-alpha-D-glucopyranosyl-1-O-phosphonato-alpha-D-glucopyranose + ADP + H+ | cytosol | 2.7.1.175 | pac:PPA1112 | -
maltose glucohydrolase | H2O + Maltose <-> 2 ALPHA-D-GLUCOSE | cytosol | 3.2.1.20 | pac:PPA2332 or pac:PPA1630 | -
R06088 | H2O + Sucrose <-> FRUCTOSE + ALPHA-D-GLUCOSE | cytosol | 3.2.1.20, 3.2.1.26, 3.2.1.48 | pac:PPA2332 or pac:PPA1630 | -
Alpha,Alpha-Trehalose:Orthophosphate Beta-D-Glucosyltransferase | beta-D-Glucose 1-phosphate + ALPHA-D-GLUCOSE -> Phosphate + TRHL | cytosol | 2.4.1.64 | aai:AARI_00540 or pac:PPA1108 | -
Adenosine Diphosphate Glucose Pyrophosphorylase | ATP + Glucose-1-phosphate -> ADPglucose + PPi | cytosol | 2.7.7.27 | pac:PPA0640 | -

Genes: pad:TIIST44_09675, noa:BKM31_32915, lxy:O159_27230, now:GBF35_11770, pac:PPA1142, scp:HMPREF0833_11118, pac:PPA1115, pac:PPA1683, mick:B1A86_00005805, pac:PPA0081, deo:CAY53_10930, psm:PSM_A0957, pac:PPA1112, pac:PPA2332, pac:PPA1630, pac:PPA0679, pac:PPA0293, pac:PPA0640, aai:AARI_00540, pac:PPA1108, pak:HMPREF0675_4020, pac:PPA1113, pac:PPA0961

Subsystem: Starch and sucrose metabolism